Cardiolipin Biosynthesis CL(10:0/11:0/16:0/i-19:0) (SMP0176034, PW177726)

Organism: Homo sapiens
Category: Metabolic

Description:
Cardiolipin (CL) is an important component of the inner mitochondrial membrane where it constitutes about 20% of the total lipid composition. It is essential for the optimal function of numerous enzymes that are involved in mitochondrial energy metabolism (Wikipedia). Cardiolipin biosynthesis occurs mainly in the mitochondria, but there also exists an alternative synthesis route for CDP-diacylglycerol that takes place in the endoplasmic reticulum. This second route may supplement this pathway. All membrane-localized enzymes are coloured dark green in the image. First, dihydroxyacetone phosphate (or glycerone phosphate) from glycolysis is used by the cytosolic enzyme glycerol-3-phosphate dehydrogenase [NAD(+)] to synthesize sn-glycerol 3-phosphate. Second, the mitochondrial outer membrane enzyme glycerol-3-phosphate acyltransferase esterifies an acyl-group to the sn-1 position of sn-glycerol 3-phosphate to form 1-acyl-sn-glycerol 3-phosphate (lysophosphatidic acid or LPA). Third, the enzyme 1-acyl-sn-glycerol-3-phosphate acyltransferase converts LPA into phosphatidic acid (PA or 1,2-diacyl-sn-glycerol 3-phosphate) by esterifying an acyl-group to the sn-2 position of the glycerol backbone. PA is then transferred to the inner mitochondrial membrane to continue cardiolipin synthesis. Fourth, magnesium-dependent phosphatidate cytidylyltransferase catalyzes the conversion of PA into CDP-diacylglycerol. Fifth, CDP-diacylglycerol--glycerol-3-phosphate 3-phosphatidyltransferase synthesizes phosphatidylglycerophosphate (PGP). Sixth, phosphatidylglycerophosphatase and protein-tyrosine phosphatase dephosphorylates PGP to form phosphatidylglycerol (PG). Last, cardiolipin synthase catalyzes the synthesis of cardiolipin by transferring a phosphatidyl group from a second CDP-diacylglycerol to PG. It requires a divalent metal cation cofactor.

Reactions among these elements:
1. Dihydroxyacetone phosphate + NADH => Glycerol 3-phosphate + NAD; enzyme: Glycerol-3-phosphate dehydrogenase [NAD(+)], cytoplasmic (GPD1)
2. Decanoyl-CoA + Glycerol 3-phosphate => Coenzyme A + LysoPA(10:0/0:0); enzyme: Glycerol-3-phosphate acyltransferase (GPAM), glycerol-3-phosphate acyltransferase

Proteins:
Glycerol-3-phosphate dehydrogenase [NAD(+)], cytoplasmic (GPD1, P21695); 1-Acyl-sn-glycerol-3-phosphate acyltransferase epsilon (AGPAT5, Q9NUQ2); Phosphatidate cytidylyltransferase 2 (CDS2, O95674); CDP-diacylglycerol--glycerol-3-phosphate 3-phosphatidyltransferase, mitochondrial (PGS1, Q32NB8); Phosphatidylglycerophosphatase and protein-tyrosine phosphatase 1 (PTPMT1, Q8WUK0); Cardiolipin synthase (CRLS1, Q9UJA2); Glycerol-3-phosphate acyltransferase

Genes in the diagram:
GPAM

Metabolites:
CDP-DG(16:0/i-19:0); Coenzyme A; Cytidine monophosphate; Cytidine triphosphate; Decanoyl-CoA; Dihydroxyacetone phosphate; Glycerol 3-phosphate; Hydrogen Ion; LysoPA(10:0/0:0); NAD; NADH; PG(16:0/16:0); Phosphate; Pyrophosphate; Undecanoyl-CoA; Water

References:
PMID 16678169, PMID 21173190, PMID 22409430, PMID 18238778, PMID 24549054, PMID 7772607, PMID 14702039, PMID 17974005